AGORA2 Streptococcus pneumoniae JJA: Arginine and proline metabolism
Organism: Streptococcus pneumoniae JJA
15 reactions and 10 genes.

- 5-Deoxyadenosine + H2O => 5-deoxyribose + Adenine in the cytosol. 5-deoxyadenosine nuclosidase, no gene assigned.
- S-Adenosyl-L-methionine + H+ => S-Adenosylmethioninamine + CO2 in the cytosol. Adenosylmethionine Decarboxylase (EC 4.1.1.50), no gene assigned.
- L-arginine + H2O => L-citrulline + Ammonium in the cytosol. Arginine deiminase (EC 3.5.3.6), encoded by SPJ_RS10775.
- L-arginine + H+ => agmatinium(2+) + CO2 in the cytosol. arginine decarboxylase (EC 4.1.1.19), encoded by SPJ_RS04280.
- agmatinium(2+) + H2O => N-Carbamoylputrescine + Ammonium in the cytosol. Agmantine deiminase (EC 3.5.3.12), encoded by SPJ_RS04310.
- H2O + 2 H+ + N-Carbamoylputrescine => CO2 + Ammonium + Putrescine in the cytosol. N-Carbamoylputrescine amidase (EC 3.5.1.53), no gene assigned.
- ATP + CO2 + Ammonium <=> ADP + Carbamoyl phosphate + 2 H+ in the cytosol. Carbamate kinase (EC 2.7.2.2), encoded by SPJ_RS10785.
- 2-Oxoglutarate + erythro-4-hydroxy-L-glutamate(1-) => 4-hydroxy-2-oxoglutarate(2-) + L-glutamate in the cytosol. L-Erythro-4-Hydroxyglutamate:2-Oxoglutarate Aminotransferase (EC 2.6.1.1), encoded by SPJ_RS07175.
- 4-hydroxy-2-oxoglutarate(2-) <=> glyoxylate + Pyruvate in the cytosol. 2-dehydro-3-deoxy-phosphogluconate aldolase (EC 4.1.2.14), encoded by SPJ_RS01570 and SPJ_RS01570.
- ATP + L-glutamate => ADP + L-Glutamate 5-phosphate in the cytosol. glutamate 5-kinase (EC 2.7.2.11), encoded by 488222.3.923.peg.
- L-Glutamate 5-phosphate + H+ + NADPH <=> L-Glutamate 5-semialdehyde + NADP+ + phosphate in the cytosol. Glutamate-5-semialdehyde dehydrogenase, reversible (EC 1.2.1.41), encoded by 488222.3.924.peg.
- 5-Methylthioadenosine + H2O => 5-Methylthio-D-ribose + Adenine in the cytosol. methylthioadenosine nucleosidase (EC 3.2.2.16), encoded by SPJ_RS04665 and SPJ_RS04665.
- 2-Oxoglutarate + Ornithine => L-Glutamate 5-semialdehyde + L-glutamate in the cytosol. ornithine transaminase (EC 2.6.1.13), no gene assigned.
- NADP+ + L-proline <=> 1-Pyrroline-5-carboxylate + 2 H+ + NADPH in the cytosol. L-ProlineNADP+ 5-oxidoreductase (EC 1.5.1.2), encoded by SPJ_RS04370.
- NAD+ + L-proline => 1-Pyrroline-5-carboxylate + 2 H+ + NADH in the cytosol. L-ProlineNAD+ 5-Oxidoreductase (EC 1.5.1.2, 1.5.99.8), encoded by SPJ_RS04370.